One subsystem of filtered-Reactions.tbl (DriesClose/Validation-PaRMMoSaHN), a genome-scale metabolic model of an organism or community that the file does not name: 31 reactions and 5 genes.

1. (3R)-3-Hydroxybutanoyl-[acyl-carrier-protein] hydro-lyase, EC 4.2.1.59, 4.2.1.58, 4.2.1.60, 4.2.1.61
   (R)-3-Hydroxybutanoyl-[acyl-carrier protein] -> H2O + But-2-enoyl-[acyl-carrier protein]  (cytosol)
   Genes: KDHFCO_02870 or KDHFCO_09235
   KEGG R04428; MetaNetX MNXR94886

2. 3-hydroxyacyl-[acyl-carrier-protein] dehydratase (n-C4:0), EC 4.2.1.59, 4.2.1.58, 4.2.1.60, 4.2.1.61
   (R)-3-Hydroxyacyl-[acyl-carrier protein] <-> H2O + But-2-enoyl-[acyl-carrier protein]  (cytosol)
   Genes: KDHFCO_02870 or KDHFCO_09235

3. (3R)-3-Hydroxybutanoyl-[acyl-carrier-protein] hydro-lyase, EC 4.2.1.59, 4.2.1.58, 4.2.1.60, 4.2.1.61
   D-3-Hydroxyhexanoyl-[acp] <-> H2O + (2E)-Hexenoyl-[acp]  (cytosol)
   Genes: KDHFCO_02870 or KDHFCO_09235 or KDHFCO_09475
   KEGG R04954; MetaNetX MNXR94887

4. (3R)-3-Hydroxypalmitoyl-[acyl-carrier-protein] hydro-lyase, EC 4.2.1.59, 4.2.1.58, 4.2.1.60, 4.2.1.61
   R-3-hydroxypalmitoyl-acyl-carrierprotein- <-> H2O + (2E)-Hexadecenoyl-[acp]  (cytosol)
   Genes: KDHFCO_02870 or KDHFCO_09235 or KDHFCO_09475
   KEGG R04544; MetaNetX MNXR94881

5. (3R)-3-Hydroxybutanoyl-[acyl-carrier-protein] hydro-lyase, EC 4.2.1.59, 4.2.1.58, 4.2.1.60, 4.2.1.61
   (R)-3-Hydroxydecanoyl-[acyl-carrier protein] <-> H2O + (2E)-Decenoyl-[acp]  (cytosol)
   Genes: KDHFCO_02870 or KDHFCO_09235 or KDHFCO_09475
   KEGG R04535; MetaNetX MNXR94876

6. (3R)-3-Hydroxybutanoyl-[acyl-carrier-protein] hydro-lyase, EC 4.2.1.59, 4.2.1.58, 4.2.1.60, 4.2.1.61
   (R)-3-Hydroxyoctanoyl-[acyl-carrier protein] -> H2O + (2E)-Octenoyl-[acp]  (cytosol)
   Genes: KDHFCO_02870 or KDHFCO_09235 or KDHFCO_09475
   KEGG R04537; MetaNetX MNXR94888

7. (3R)-3-Hydroxypalmitoyl-[acyl-carrier-protein] hydro-lyase, EC 4.2.1.59, 4.2.1.58, 4.2.1.60, 4.2.1.61
   HMA <-> H2O + (2E)-Tetradecenoyl-[acp]  (cytosol)
   Genes: KDHFCO_02870 or KDHFCO_09235 or KDHFCO_09475
   KEGG R04568; MetaNetX MNXR94879

8. Octanoyl-[acyl-carrier protein]:malonyl-[acyl-carrier-protein] C-acyltransferase (decarboxylating), EC 2.3.1.180
   H+ + Octanoyl-ACP + Malonyl-acyl-carrierprotein- -> CO2 + 3-oxodecanoyl-acp + ACP  (cytosol)
   Genes: KDHFCO_09245 or KDHFCO_09265 or KDHFCO_09475
   KEGG R04960; MetaNetX MNXR109251

9. Tetradecanoyl-[acyl-carrier protein]:malonyl-[acyl-carrier-protein] C-acyltransferase (decarboxylating), EC 2.3.1.180
   H+ + Myristoyl-ACP + Malonyl-acyl-carrierprotein- -> CO2 + 3-oxohexadecanoyl-acp + ACP  (cytosol)
   Genes: KDHFCO_09245 or KDHFCO_09265 or KDHFCO_09475
   KEGG R04968; MetaNetX MNXR109257

10. dodecanoyl-[acyl-carrier-protein]:malonyl-[acyl-carrier-protein] C-acyltransferase (decarboxylating), EC 2.3.1.180
   H+ + Dodecanoyl-ACP + Malonyl-acyl-carrierprotein- -> CO2 + 3-oxotetradecanoyl-acp + ACP  (cytosol)
   Genes: KDHFCO_09245 or KDHFCO_09265 or KDHFCO_09475
   KEGG R04726; MetaNetX MNXR109082

11. butyryl-[acyl-carrier protein]:malonyl-[acyl-carrier-protein] C-acyltransferase (decarboxylating), EC 2.3.1.180
   H+ + Butyryl-ACP + Malonyl-acyl-carrierprotein- -> CO2 + 3-Oxohexanoyl-[acp] + ACP  (cytosol)
   Genes: KDHFCO_09245 or KDHFCO_09265 or KDHFCO_09475
   KEGG R04952; MetaNetX MNXR109245

12. Decanoyl-[acyl-carrier protein]:malonyl-[acyl-carrier-protein] C-acyltransferase (decarboxylating), EC 2.3.1.180
   H+ + Decanoyl-ACP + Malonyl-acyl-carrierprotein- -> CO2 + 3-oxododecanoyl-acp + ACP  (cytosol)
   Genes: KDHFCO_09245 or KDHFCO_09265 or KDHFCO_09475
   KEGG R04963; MetaNetX MNXR109254

13. hexanoyl-[acyl-carrier protein]:malonyl-[acyl-carrier-protein] C-acyltransferase (decarboxylating), EC 2.3.1.180
   H+ + Hexanoyl-ACP + Malonyl-acyl-carrierprotein- -> CO2 + 3-oxooctanoyl-acp + ACP  (cytosol)
   Genes: KDHFCO_09245 or KDHFCO_09265 or KDHFCO_09475
   KEGG R04957; MetaNetX MNXR109248

14. (3R)-3-Hydroxypalmitoyl-[acyl-carrier protein] hydro-lyase, EC 4.2.1.59, 4.2.1.58, 4.2.1.60, 4.2.1.61
   R-3-hydroxypalmitoyl-acyl-carrierprotein- <-> H2O + 2-Hexadecenoyl-[acyl-carrier protein]  (cytosol)
   Genes: KDHFCO_02870 or KDHFCO_09235

15. 3-hydroxyacyl-[acyl-carrier-protein] dehydratase (n-C12:1), EC 4.2.1.59, 4.2.1.58, 4.2.1.60, 4.2.1.61
   (R)-3-hydroxy-cis-dodec-5-enoyl-[acyl-carrier protein] -> H2O + trans-3-cis-5-dodecenoyl-[acyl-carrier protein]  (cytosol)
   Genes: KDHFCO_02870 or KDHFCO_09235

16. 3-hydroxyacyl-[acyl-carrier-protein] dehydratase (n-C14:1), EC 4.2.1.59, 4.2.1.58, 4.2.1.60, 4.2.1.61
   (R)-3-hydroxy-cis-myristol-7-eoyl-[acyl-carrier protein] -> H2O + trans-3-cis-7-myristoleoyl-[acyl-carrier protein]  (cytosol)
   Genes: KDHFCO_02870 or KDHFCO_09235

17. 3-hydroxyacyl-[acyl-carrier-protein] dehydratase (n-C16:1), EC 4.2.1.59, 4.2.1.58, 4.2.1.60, 4.2.1.61
   (R)-3-hydroxy-cis-palm-9-eoyl-[acyl-carrier protein] -> H2O + trans-3-cis-9-palmitoleoyl-[acyl-carrier protein]  (cytosol)
   Genes: KDHFCO_02870 or KDHFCO_09235

18. 3-hydroxyacyl-[acyl-carrier-protein] dehydratase (n-C18:0), EC 4.2.1.59, 4.2.1.58, 4.2.1.60, 4.2.1.61
   R-3-Hydroxyoctadecanoyl-acyl-carrierprotein- -> H2O + trans-octadec-2-enoyl-[acyl-carrier protein]  (cytosol)
   Genes: KDHFCO_02870 or KDHFCO_09235
   KEGG R07764; MetaNetX MNXR94883

19. 3-hydroxyacyl-[acyl-carrier-protein] dehydratase (n-C18:1), EC 4.2.1.59, 4.2.1.58, 4.2.1.60, 4.2.1.61
   (R)-3-hydroxy-cis-vacc-11-enoyl-[acyl-carrier protein] -> H2O + trans-3-cis-11-vacceoyl-[acyl-carrier protein]  (cytosol)
   Genes: KDHFCO_02870 or KDHFCO_09235

20. 3-oxoacyl-[acyl-carrier-protein] synthase (n-C12:1), EC 2.3.1.179, 2.3.1.41
   H+ + Malonyl-acyl-carrierprotein- + cis-dec-3-enoyl-[acyl-carrier protein] -> CO2 + ACP + 3-oxo-cis-dodec-5-enoyl-[acyl-carrier protein]  (cytosol)
   Genes: KDHFCO_09245

21. 3-oxoacyl-[acyl-carrier-protein] synthase (n-C14:1), EC 2.3.1.179, 2.3.1.41
   H+ + Malonyl-acyl-carrierprotein- + cis-dodec-5-enoyl-[acyl-carrier protein] -> CO2 + ACP + 3-oxo-cis-myristol-7-eoyl-[acyl-carrier protein]  (cytosol)
   Genes: KDHFCO_09245

22. 3-oxoacyl-[acyl-carrier-protein] synthase (n-C16:1), EC 2.3.1.179, 2.3.1.41
   H+ + Malonyl-acyl-carrierprotein- + Tetradecenoyl-ACP -> CO2 + ACP + 3-oxo-cis-palm-9-eoyl-[acyl-carrier protein]  (cytosol)
   Genes: KDHFCO_09245

23. 3-oxoacyl-[acyl-carrier-protein] synthase (n-C18:0), EC 2.3.1.179, 2.3.1.41
   H+ + Malonyl-acyl-carrierprotein- + Palmitoyl-ACP -> CO2 + ACP + 3-Oxooctadecanoyl-[acyl-carrier protein]  (cytosol)
   Genes: KDHFCO_09245

24. 3-oxoacyl-[acyl-carrier-protein] synthase (n-C18:1), EC 2.3.1.179, 2.3.1.41
   H+ + Malonyl-acyl-carrierprotein- + Hexadecenoyl-ACP -> CO2 + ACP + 3-oxo-cis-vacc-11-enoyl-[acyl-carrier protein]  (cytosol)
   Genes: KDHFCO_09245

25. b-ketoacyl synthetase (Iso-C14:0), EC 2.3.1.179, 2.3.1.41
   12 H+ + 8 NADPH + 4 Malonyl-acyl-carrierprotein- + Iso-C6:0 ACP -> 4 H2O + 4 CO2 + 8 NADP + 4 ACP + Iso-C14:0 ACP  (cytosol)
   Genes: KDHFCO_09245

26. b-ketoacyl synthetase (Iso-C15:0), EC 2.3.1.179, 2.3.1.41
   12 H+ + 8 NADPH + 4 Malonyl-acyl-carrierprotein- + Iso-C7:0 ACP -> 4 H2O + 4 CO2 + 8 NADP + 4 ACP + iso-C15:0 ACP  (cytosol)
   Genes: KDHFCO_09245

27. b-ketoacyl synthetase (C15:0), EC 2.3.1.179, 2.3.1.41
   15 H+ + 10 NADPH + 5 Malonyl-acyl-carrierprotein- + Fatty Acid (n-C5:0 ACP) -> 5 H2O + 5 CO2 + 10 NADP + 5 ACP + pentadecanoyl-ACP (n-C15:0ACP)  (cytosol)
   Genes: KDHFCO_09245

28. b-ketoacyl synthetase (Iso-C16:0), EC 2.3.1.179, 2.3.1.41
   15 H+ + 10 NADPH + 5 Malonyl-acyl-carrierprotein- + Iso-C6:0 ACP -> 5 H2O + 5 CO2 + 10 NADP + 5 ACP + Iso-C16:0 ACP  (cytosol)
   Genes: KDHFCO_09245

29. b-ketoacyl synthetase (C17:0), EC 2.3.1.179, 2.3.1.41
   18 H+ + 12 NADPH + 6 Malonyl-acyl-carrierprotein- + Fatty Acid (n-C5:0 ACP) -> 6 H2O + 6 CO2 + 12 NADP + 6 ACP + heptadecanoyl-ACP (n-C17:0ACP)  (cytosol)
   Genes: KDHFCO_09245

30. MALONYL-ACPDECARBOX-RXN, EC 2.3.1.179, 2.3.1.41
   H+ + Malonyl-acyl-carrierprotein- -> CO2 + Acetyl-ACP  (cytosol)
   Genes: KDHFCO_09245

31. Acyl-[acyl-carrier-protein]:malonyl-[acyl-carrier-protein] C-acyltransferase (decarboxylating), EC 2.3.1.180
   H+ + Malonyl-acyl-carrierprotein- + Acetyl-ACP -> CO2 + Acetoacetyl-ACP + ACP  (cytosol)
   Genes: KDHFCO_09245 or KDHFCO_09265 or KDHFCO_09475
   KEGG R04355; MetaNetX MNXR100912

Genes: KDHFCO_02870, KDHFCO_09235, KDHFCO_09475, KDHFCO_09245, KDHFCO_09265

Subsystem: stearate biosynthesis IV